blankName (bsc-life/mteapy): Reactions with no subsystem (part 2 of 2)
Organism: Homo sapiens
132 reactions and 223 genes.

57. Proteosomal degradation, EC 1.1.1.1, 1.1.1.71
   XXX-unfold-Proteasome + atp + h2o -> gly + ala_L + val_L + leu_L + ile_L + met_L + trp_L + phe_L + pro_L + ser_L + thr_L + cys_L + tyr_L + asn_L + gln_L + glu_L + asp_L + lys_L + arg_L + his_L + Proteasome + adp + pi + h  (cytosol)
   Genes: (PSMA1 or PSMA2 or PSMA3 or PSMA4 or PSMA5 or PSMA7 or PSMA8) and (ENSG00000281184 or PSMB2 or PSMB3 or PSMB4 or PSMB5 or PSMB6 or PSMB7 or PSMB8 or ENSG00000240118 or PSMB10 or PSMB11) and PSMG1 and PSMG2 and PSMG3 and PSMG4 and PSMD1 and PSMD2 and PSMD5 and PSMD4 and PSMD6 and PSMD7 and PSMD8 and PSMD9 and PSMD10 and PSMD11 and PSMD12 and PSMD13 and PSMD14
   Evidence: PMID 10868354, 12491384, 12818203, 14674758, 15289102, 15299346, 15327949, 15682493, 15713978

58. ASNA1-atp recycling, EC 1.1.1.1, 1.1.1.71
   ASNA1-adp + atp -> ASNA1-atp + adp  (cytosol)
   Genes: GET3
   Evidence: PMID 10868354, 12491384, 12818203, 14674758, 15289102, 15299346, 15327949, 15682493, 15713978

59. Transfer to ASNA1/TRC40, EC 1.1.1.1, 1.1.1.71
   XXX-BAT3-CALM + 2 ASNA1-atp -> BAT3 + CALM + 4 ca2 + XXX-ASNA1-atp  (cytosol)
   Genes: BAG6 and CALM1 and GET3
   Evidence: PMID 10868354, 12491384, 12818203, 14674758, 15289102, 15299346, 15327949, 15682493, 15713978

60. BAT3 complex recognition, EC 1.1.1.1, 1.1.1.71
   XXX + BAT3 + CALM + 4 ca2 -> XXX-BAT3-CALM  (cytosol)
   Genes: BAG6 and CALM1
   Evidence: PMID 10868354, 12491384, 12818203, 14674758, 15289102, 15299346, 15327949, 15682493, 15713978

61. Transport of Ca2+ ions from Cytoplasm to ER, EC 1.1.1.1, 1.1.1.71
   h2o [cytosol] + atp [cytosol] + 2 ca2 [cytosol] -> h [endoplasmic reticulum] + adp [cytosol] + pi [cytosol] + 2 ca2 [endoplasmic reticulum]
   Evidence: PMID 10868354, 12491384, 12818203, 14674758, 15289102, 15299346, 15327949, 15682493, 15713978

62. Calreticuliln binding to calcium ions, EC 1.1.1.1, 1.1.1.71
   CALR + ca2 -> CALR-ca2  (endoplasmic reticulum)
   Genes: CALR
   Evidence: PMID 10868354, 12491384, 12818203, 14674758, 15289102, 15299346, 15327949, 15682493, 15713978

63. Folding of proteins via CALR/CANX cycle, EC 1.1.1.1, 1.1.1.71
   XXX-preG1M9 + CALR-ca2 + CANX -> XXX-G1M9-CALR-CANX  (endoplasmic reticulum)
   Genes: CALR and CANX
   Evidence: PMID 10868354, 12491384, 12818203, 14674758, 15289102, 15299346, 15327949, 15682493, 15713978

64. Release of folded protein, EC 1.1.1.1, 1.1.1.71
   XXX-G1M9-CALR-CANX -> XXX-G1M9 + CALR-ca2 + CANX  (endoplasmic reticulum)
   Genes: CALR and CANX
   Evidence: PMID 10868354, 12491384, 12818203, 14674758, 15289102, 15299346, 15327949, 15682493, 15713978

65. Trimming of third Glucose in N-linked core oligosaccharides, EC 1.1.1.1, 1.1.1.71
   XXX-G1M9 + h2o -> XXX-M9 + glc_D  (endoplasmic reticulum)
   Genes: GANAB
   Evidence: PMID 10868354, 12491384, 12818203, 14674758, 15289102, 15299346, 15327949, 15682493, 15713978

66. Trimming of mannose (B branch) in N-linked core oligosaccharides, EC 1.1.1.1, 1.1.1.71
   XXX-M9 + h2o -> XXX-M8B + man  (endoplasmic reticulum)
   Genes: MAN1B1 or MAN1A2
   Evidence: PMID 10868354, 12491384, 12818203, 14674758, 15289102, 15299346, 15327949, 15682493, 15713978

67. Create misfolded glycoprotein, EC 1.1.1.1, 1.1.1.71
   XXX-M9 -> XXX-M9-misfold  (endoplasmic reticulum)
   Genes: GANAB
   Evidence: PMID 10868354, 12491384, 12818203, 14674758, 15289102, 15299346, 15327949, 15682493, 15713978

68. Reglucosylation of misfolded proteins, EC 1.1.1.1, 1.1.1.71
   XXX-M9-misfold + udpg + UGGT1 -> XXX-M9-UGGT1  (endoplasmic reticulum)
   Genes: UGGT1
   Evidence: PMID 10868354, 12491384, 12818203, 14674758, 15289102, 15299346, 15327949, 15682493, 15713978

69. Reglucosylation of misfolded proteins (2), EC 1.1.1.1, 1.1.1.71
   XXX-M9-UGGT1 -> XXX-preG1M9 + udp + UGGT1  (endoplasmic reticulum)
   Genes: UGGT1
   Evidence: PMID 10868354, 12491384, 12818203, 14674758, 15289102, 15299346, 15327949, 15682493, 15713978

70. Trimming of first mannose (C branch) in misfolded N-linked core oligosaccharides, EC 1.1.1.1, 1.1.1.71
   XXX-M9-misfold + h2o -> XXX-M8C-misfold + man  (endoplasmic reticulum)
   Genes: MAN1B1 and (EDEM1 or EDEM2 or EDEM3)
   Evidence: PMID 10868354, 12491384, 12818203, 14674758, 15289102, 15299346, 15327949, 15682493, 15713978

71. Trimming of second mannose (B brach) in misfolded N-linked core oligosaccharides, EC 1.1.1.1, 1.1.1.71
   XXX-M8C-misfold + h2o -> XXX-M7A-misfold + man  (endoplasmic reticulum)
   Genes: MAN1B1
   Evidence: PMID 10868354, 12491384, 12818203, 14674758, 15289102, 15299346, 15327949, 15682493, 15713978

72. Trimming of third mannose (A brach) in misfolded N-linked core oligosaccharides, EC 1.1.1.1, 1.1.1.71
   XXX-M7A-misfold + h2o -> XXX-M6-misfold + man  (endoplasmic reticulum)
   Genes: MAN1B1
   Evidence: PMID 10868354, 12491384, 12818203, 14674758, 15289102, 15299346, 15327949, 15682493, 15713978

73. Trimming of fourth mannose (D brach) in misfolded N-linked core oligosaccharides, EC 1.1.1.1, 1.1.1.71
   XXX-M6-misfold + h2o -> XXX-M5-misfold + man  (endoplasmic reticulum)
   Genes: MAN1B1
   Evidence: PMID 10868354, 12491384, 12818203, 14674758, 15289102, 15299346, 15327949, 15682493, 15713978

74. Calreticuliln removal from system, EC 1.1.1.1, 1.1.1.71
   CALR-ca2 ->  (endoplasmic reticulum)
   Genes: CALR
   Evidence: PMID 10868354, 12491384, 12818203, 14674758, 15289102, 15299346, 15327949, 15682493, 15713978

75. Binding to WRB receptor, EC 1.1.1.1, 1.1.1.71
   XXX-ASNA1-atp [cytosol] + WRB [endoplasmic reticulum] -> XXX-ASNA1-atp-WRB [endoplasmic reticulum]
   Genes: GET3 and GET1
   Evidence: PMID 10868354, 12491384, 12818203, 14674758, 15289102, 15299346, 15327949, 15682493, 15713978

76. Dissociation of WRB/ASNA1 complex, EC 1.1.1.1, 1.1.1.71
   XXX-ASNA1-atp-WRB [endoplasmic reticulum] + 2 h2o [cytosol] -> XXX [endoplasmic reticulum] + 2 ASNA1-adp [cytosol] + 2 pi [cytosol] + 2 h [cytosol] + WRB [endoplasmic reticulum]
   Genes: GET3 and GET1
   Evidence: PMID 10868354, 12491384, 12818203, 14674758, 15289102, 15299346, 15327949, 15682493, 15713978

77. Removal of ASNA1 from system, EC 1.1.1.1, 1.1.1.71
   ASNA1-adp ->  (cytosol)
   Genes: GET3
   Evidence: PMID 10868354, 12491384, 12818203, 14674758, 15289102, 15299346, 15327949, 15682493, 15713978

78. Formation of SEC61 translocon complex, EC 1.1.1.1, 1.1.1.71
   SEC61A1 + SEC61B + SEC61G -> SEC61C  (endoplasmic reticulum)
   Genes: SEC61A1 and SEC61B and SEC61G
   Evidence: PMID 10868354, 12491384, 12818203, 14674758, 15289102, 15299346, 15327949, 15682493, 15713978

79. Binding of atp to BiP, EC 1.1.1.1, 1.1.1.71
   BiP + atp -> BiP-atp  (endoplasmic reticulum)
   Genes: HSPA5
   Evidence: PMID 10868354, 12491384, 12818203, 14674758, 15289102, 15299346, 15327949, 15682493, 15713978

80. Formation of Signal Peptidase Complex, EC 1.1.1.1, 1.1.1.71
   SPCS1 + SPCS2 + SPCS3 + SEC11A + SEC11C -> SPC  (endoplasmic reticulum)
   Genes: SPCS1 and SPCS2 and SPCS3 and SEC11A and SEC11C
   Evidence: PMID 10868354, 12491384, 12818203, 14674758, 15289102, 15299346, 15327949, 15682493, 15713978

81. ASNA1 and atp binding, EC 1.1.1.1, 1.1.1.71
   ASNA1 + atp -> ASNA1-atp  (cytosol)
   Genes: GET3
   Evidence: PMID 10868354, 12491384, 12818203, 14674758, 15289102, 15299346, 15327949, 15682493, 15713978

82. GPI anchor transfer to protein, EC 1.1.1.1, 1.1.1.71
   XXX_preGPI + gpi_hs -> XXX-gpi_hs + gpi_sig  (endoplasmic reticulum)
   Genes: PIGK and PIGT and PIGS and PIGU and GPAA1
   Evidence: PMID 10868354, 12491384, 12818203, 14674758, 15289102, 15299346, 15327949, 15682493, 15713978

83. GPI de-acylation, EC 1.1.1.1, 1.1.1.71
   XXX-gpi_hs + h2o -> XXX-dgpi_hs + hdca + h  (endoplasmic reticulum)
   Genes: PGAP1
   Evidence: PMID 10868354, 12491384, 12818203, 14674758, 15289102, 15299346, 15327949, 15682493, 15713978

84. Pseudo reaction to add a canonical g3m8mpdol from L, EC 1.1.1.1, 1.1.1.71
   g3m8mpdol_L -> g3m8mpdol  (endoplasmic reticulum)
   Evidence: PMID 10868354, 12491384, 12818203, 14674758, 15289102, 15299346, 15327949, 15682493, 15713978

85. N-linked glycosylation, EC 1.1.1.1, 1.1.1.71
   XXX_preNG + g3m8mpdol + OST -> h + XXX-G3M9 + doldp_U + DDOST + RPN1 + RPN2 + DAD1 + STT3A + STT3B  (endoplasmic reticulum)
   Genes: DDOST and PSMD2 and PSMD1 and DAD1 and STT3A and STT3B
   Evidence: PMID 10868354, 12491384, 12818203, 14674758, 15289102, 15299346, 15327949, 15682493, 15713978

86. Formation of the Oligosaccharyl-transferase complex (OST), EC 1.1.1.1, 1.1.1.71
   DDOST + RPN1 + RPN2 + DAD1 + STT3A + STT3B -> OST  (endoplasmic reticulum)
   Genes: DDOST and PSMD2 and PSMD1 and DAD1 and STT3A and STT3B
   Evidence: PMID 10868354, 12491384, 12818203, 14674758, 15289102, 15299346, 15327949, 15682493, 15713978

87. Trimming of first Glucose in N-linked core oligosaccharides, EC 1.1.1.1, 1.1.1.71
   XXX-G3M9 + h2o -> XXX-G2M9 + glc_D  (endoplasmic reticulum)
   Genes: MOGS
   Evidence: PMID 10868354, 12491384, 12818203, 14674758, 15289102, 15299346, 15327949, 15682493, 15713978

88. Trimming of second Glucose in N-linked core oligosaccharides, EC 1.1.1.1, 1.1.1.71
   XXX-G2M9 + h2o -> XXX-preG1M9 + glc_D  (endoplasmic reticulum)
   Genes: GANAB
   Evidence: PMID 10868354, 12491384, 12818203, 14674758, 15289102, 15299346, 15327949, 15682493, 15713978

89. Pseudo reaction to add a canonical doldp from U, EC 1.1.1.1, 1.1.1.71
   doldp_U -> doldp  (endoplasmic reticulum)
   Evidence: PMID 10868354, 12491384, 12818203, 14674758, 15289102, 15299346, 15327949, 15682493, 15713978

90. Pseudo reaction to add a canonical g3m8mpdol from U, EC 1.1.1.1, 1.1.1.71
   g3m8mpdol_U -> g3m8mpdol  (endoplasmic reticulum)
   Evidence: PMID 10868354, 12491384, 12818203, 14674758, 15289102, 15299346, 15327949, 15682493, 15713978

91. Pseudo reaction to add a canonical doldp from L, EC 1.1.1.1, 1.1.1.71
   doldp_L -> doldp  (endoplasmic reticulum)
   Evidence: PMID 10868354, 12491384, 12818203, 14674758, 15289102, 15299346, 15327949, 15682493, 15713978

92. Transport of gthox[c] to gthox[r], EC 1.1.1.1, 1.1.1.71
   gthox [cytosol] -> gthox [endoplasmic reticulum]
   Evidence: PMID 10868354, 12491384, 12818203, 14674758, 15289102, 15299346, 15327949, 15682493, 15713978

93. Glutathione disulfide-dependent reoxidation of PDI, EC 1.1.1.1, 1.1.1.71
   P4HB + gthox -> P4HB-ox + 2 gthrd  (endoplasmic reticulum)
   Genes: P4HB
   Evidence: PMID 10868354, 12491384, 12818203, 14674758, 15289102, 15299346, 15327949, 15682493, 15713978

94. Protein disulfide isomerase (formation of complex), EC 1.1.1.1, 1.1.1.71
   XXX_preDSB + P4HB-ox -> XXX-ds-P4HB-ox  (endoplasmic reticulum)
   Evidence: PMID 10868354, 12491384, 12818203, 14674758, 15289102, 15299346, 15327949, 15682493, 15713978

95. Protein disulfide isomerase (formation of disulfide bond), EC 1.1.1.1, 1.1.1.71
   XXX-ds-P4HB-ox -> XXX_DSB + P4HB  (endoplasmic reticulum)
   Genes: P4HB
   Evidence: PMID 10868354, 12491384, 12818203, 14674758, 15289102, 15299346, 15327949, 15682493, 15713978

96. Ero1a-dependent reoxidation of PDI, EC 1.1.1.1, 1.1.1.71
   P4HB + ERO1A-ox -> P4HB-ox + ERO1A  (endoplasmic reticulum)
   Genes: P4HB and ERO1A
   Evidence: PMID 10868354, 12491384, 12818203, 14674758, 15289102, 15299346, 15327949, 15682493, 15713978

97. Reoxidation of ERO1A, EC 1.1.1.1, 1.1.1.71
   ERO1A + o2 -> ERO1A-ox + h2o2  (endoplasmic reticulum)
   Genes: ERO1A
   Evidence: PMID 10868354, 12491384, 12818203, 14674758, 15289102, 15299346, 15327949, 15682493, 15713978

98. Ero1lb-dependent reoxidation of PDI, EC 1.1.1.1, 1.1.1.71
   P4HB + ERO1LB-ox -> P4HB-ox + ERO1LB  (endoplasmic reticulum)
   Genes: P4HB and ERO1B
   Evidence: PMID 10868354, 12491384, 12818203, 14674758, 15289102, 15299346, 15327949, 15682493, 15713978

99. Reoxidation of ERO1LB, EC 1.1.1.1, 1.1.1.71
   ERO1LB + o2 -> ERO1LB-ox + h2o2  (endoplasmic reticulum)
   Genes: ERO1B
   Evidence: PMID 10868354, 12491384, 12818203, 14674758, 15289102, 15299346, 15327949, 15682493, 15713978

100. H2O2-dependent reoxidation of PDI, EC 1.1.1.1, 1.1.1.71
   P4HB + h2o2 -> P4HB-ox + 2 h2o  (endoplasmic reticulum)
   Genes: P4HB
   Evidence: PMID 10868354, 12491384, 12818203, 14674758, 15289102, 15299346, 15327949, 15682493, 15713978

101. Tranport of h202 from cytosol to ER, EC 1.1.1.1, 1.1.1.71
   h2o2 [cytosol] <-> h2o2 [endoplasmic reticulum]
   Evidence: PMID 10868354, 12491384, 12818203, 14674758, 15289102, 15299346, 15327949, 15682493, 15713978

102. Formation of proteasome subunit alpha, EC 1.1.1.1, 1.1.1.71
   PSMA1 + PSMA2 + PSMA3 + PSMA4 + PSMA5 + PSMA7 + PSMA8 -> PROTA  (cytosol)
   Genes: PSMA1 and PSMA2 and PSMA3 and PSMA4 and PSMA5 and PSMA7 and PSMA8
   Evidence: PMID 10868354, 12491384, 12818203, 14674758, 15289102, 15299346, 15327949, 15682493, 15713978

103. Formation of proteasome complex (2x19S + 1x20S subunits), EC 1.1.1.1, 1.1.1.71
   14 PROTA + 14 PROTB + PROASCHAP1 + PROASCHAP2 + PROASCHAP3 + PROASCHAP4 + 2 PROTREG4 + 2 PROTREG5 + 2 PROTREG6 + 2 PROTREG7 + 2 PROTREG8 + 2 PROTREG9 + 2 PROTREG10 + 2 PROTREG11 + 2 PROTREG12 + 2 PROTREG13 + 2 PROTREG14 -> Proteasome  (cytosol)
   Genes: (PSMA1 or PSMA2 or PSMA3 or PSMA4 or PSMA5 or PSMA7 or PSMA8) and (ENSG00000281184 or PSMB2 or PSMB3 or PSMB4 or PSMB5 or PSMB6 or PSMB7 or PSMB8 or ENSG00000240118 or PSMB10 or PSMB11) and PSMG1 and PSMG2 and PSMG3 and PSMG4 and PSMD1 and PSMD2 and PSMD5 and PSMD4 and PSMD6 and PSMD7 and PSMD8 and PSMD9 and PSMD10 and PSMD11 and PSMD12 and PSMD13 and PSMD14
   Evidence: PMID 10868354, 12491384, 12818203, 14674758, 15289102, 15299346, 15327949, 15682493, 15713978

104. Formation of proteasome subunit beta, EC 1.1.1.1, 1.1.1.71
   PSMB1 + PSMB2 + PSMB3 + PSMB4 + PSMB5 + PSMB6 + PSMB7 + PSMA8 + PROTB9 + PROTB10 + PROTB11 -> PROTB  (cytosol)
   Genes: ENSG00000281184 and PSMB2 and PSMB3 and PSMB4 and PSMB5 and PSMB6 and PSMB7 and PSMB8 and ENSG00000240118 and PSMB10 and PSMB11
   Evidence: PMID 10868354, 12491384, 12818203, 14674758, 15289102, 15299346, 15327949, 15682493, 15713978

105. Hydrolysis of mannose in A arm at Golgi apparatus, EC 1.1.1.1, 1.1.1.71
   XXX-M8B + h2o -> XXX-M7 + man  (Golgi apparatus)
   Genes: MAN1A1
   Evidence: PMID 10868354, 12491384, 12818203, 14674758, 15289102, 15299346, 15327949, 15682493, 15713978

106. Hydrolysis of mannose in B arm at Golgi apparatus, EC 1.1.1.1, 1.1.1.71
   XXX-M7 + h2o -> XXX-M6 + man  (Golgi apparatus)
   Genes: MAN1A2
   Evidence: PMID 10868354, 12491384, 12818203, 14674758, 15289102, 15299346, 15327949, 15682493, 15713978

107. Hydrolysis of mannose in C arm at Golgi apparatus, EC 1.1.1.1, 1.1.1.71
   XXX-M6 + h2o -> XXX-M5 + man  (Golgi apparatus)
   Genes: MAN1C1
   Evidence: PMID 10868354, 12491384, 12818203, 14674758, 15289102, 15299346, 15327949, 15682493, 15713978

108. Addition of first GlcNAc in golgi, EC 1.1.1.1, 1.1.1.71
   XXX-M5 + uacgam -> h + XXX-M5-GN + udp  (Golgi apparatus)
   Genes: MGAT1
   Evidence: PMID 10868354, 12491384, 12818203, 14674758, 15289102, 15299346, 15327949, 15682493, 15713978

109. Second hydrolysis of mannoses in Golgi apparatus, EC 1.1.1.1, 1.1.1.71
   XXX-M5-GN + h2o -> XXX-M4-GN + man  (Golgi apparatus)
   Genes: MAN2A2
   Evidence: PMID 10868354, 12491384, 12818203, 14674758, 15289102, 15299346, 15327949, 15682493, 15713978

110. Third hydrolysis of mannoses in Golgi apparatus, EC 1.1.1.1, 1.1.1.71
   XXX-M4-GN + h2o -> XXX-M3-GN + man  (Golgi apparatus)
   Genes: MAN2A2
   Evidence: PMID 10868354, 12491384, 12818203, 14674758, 15289102, 15299346, 15327949, 15682493, 15713978

111. Addition of second GlcNAc in golgi, EC 1.1.1.1, 1.1.1.71
   XXX-M3-GN + uacgam -> XXX-M3-GN2 + udp  (Golgi apparatus)
   Genes: MGAT2
   Evidence: PMID 10868354, 12491384, 12818203, 14674758, 15289102, 15299346, 15327949, 15682493, 15713978

112. Addition of third GlcNAc (B branch), EC 1.1.1.1, 1.1.1.71
   XXX-M3-GN2 + 3 uacgam -> XXX-M3-GN-GN2 + 3 udp  (Golgi apparatus)
   Genes: MGAT4B
   Evidence: PMID 10868354, 12491384, 12818203, 14674758, 15289102, 15299346, 15327949, 15682493, 15713978

113. Addition of fourth GlcNAc (B branch), EC 1.1.1.1, 1.1.1.71
   XXX-M3-GN-GN2 + 3 uacgam -> XXX-M3-GN2-GN2 + 3 udp  (Golgi apparatus)
   Genes: MGAT5
   Evidence: PMID 10868354, 12491384, 12818203, 14674758, 15289102, 15299346, 15327949, 15682493, 15713978

114. Addition of fifth GlcNAc (C branch), EC 1.1.1.1, 1.1.1.71
   XXX-M3-GN2-GN2 + uacgam -> XXX-M3-GN3-GN2 + udp  (Golgi apparatus)
   Genes: MGAT4C
   Evidence: PMID 10868354, 12491384, 12818203, 14674758, 15289102, 15299346, 15327949, 15682493, 15713978

115. Addition of fucose to root GlcNAc (EPO specific), EC 1.1.1.1, 1.1.1.71
   XXX-M3-GN2-GN2 + 3 gdpfuc -> XXX-M3-GN2-GN2-F + 3 gdp  (Golgi apparatus)
   Genes: FUT8
   Evidence: PMID 10868354, 12491384, 12818203, 14674758, 15289102, 15299346, 15327949, 15682493, 15713978

116. Addition of galactose tp GlcNAc (EPO specific), EC 1.1.1.1, 1.1.1.71
   XXX-M3-GN2-GN2-F + 12 udpgal -> XXX-M3-GN4-GL4-F + 12 udp  (Golgi apparatus)
   Genes: B3GALT1 or B3GALT2 or B3GALT5
   Evidence: PMID 10868354, 12491384, 12818203, 14674758, 15289102, 15299346, 15327949, 15682493, 15713978

117. Addition of NeuAc to Galactose (EPO specific), EC 1.1.1.1, 1.1.1.71
   XXX-M3-GN4-GL4-F + 12 cmpacna -> XXX-M3-GN4-GL4-NA4-F + 12 cmp  (Golgi apparatus)
   Genes: ST3GAL3
   Evidence: PMID 10868354, 12491384, 12818203, 14674758, 15289102, 15299346, 15327949, 15682493, 15713978

118. Addition of third GlcNAc (center), EC 1.1.1.1, 1.1.1.71
   XXX-M3-GN2 + uacgam -> XXX-M3-GN3 + udp  (Golgi apparatus)
   Genes: MGAT3
   Evidence: PMID 10868354, 12491384, 12818203, 14674758, 15289102, 15299346, 15327949, 15682493, 15713978

119. Addition of fucose (root GlcNAc), EC 1.1.1.1, 1.1.1.71
   XXX-M3-GN2 + gdpfuc -> XXX-M3-GN2-F + gdp  (Golgi apparatus)
   Genes: FUT8
   Evidence: PMID 10868354, 12491384, 12818203, 14674758, 15289102, 15299346, 15327949, 15682493, 15713978

120. Addition of FIRST Galactose in golgi, EC 1.1.1.1, 1.1.1.71
   XXX-M3-GN2-F + udpgal -> XXX-M3-GN2-F-GL + udp  (Golgi apparatus)
   Genes: B4GALT1 or B4GALT2 or B4GALT2
   Evidence: PMID 10868354, 12491384, 12818203, 14674758, 15289102, 15299346, 15327949, 15682493, 15713978

121. Addition of SECOND Galactose in golgi, EC 1.1.1.1, 1.1.1.71
   XXX-M3-GN2-F-GL + udpgal -> XXX-M3-GN2-F-GL2 + udp  (Golgi apparatus)
   Genes: B4GALT1 or B4GALT2 or B4GALT2
   Evidence: PMID 10868354, 12491384, 12818203, 14674758, 15289102, 15299346, 15327949, 15682493, 15713978

122. Addition of first Neu5Ac, EC 1.1.1.1, 1.1.1.71
   XXX-M3-GN2-F-GL2 + cmpacna -> XXX-M3-GN2-F-GL2-NA + cmp  (Golgi apparatus)
   Genes: ST6GAL1
   Evidence: PMID 10868354, 12491384, 12818203, 14674758, 15289102, 15299346, 15327949, 15682493, 15713978

123. Addition of second Neu5Ac, EC 1.1.1.1, 1.1.1.71
   XXX-M3-GN2-F-GL2-NA + cmpacna -> XXX-M3-GN2-F-GL2-NA2 + cmp  (Golgi apparatus)
   Genes: ST6GAL1
   Evidence: PMID 10868354, 12491384, 12818203, 14674758, 15289102, 15299346, 15327949, 15682493, 15713978

124. Transfer of GalNAc (O-linked glycosylation), EC 1.1.1.1, 1.1.1.71
   XXX_preOG + udpacgal -> h + udp + XXX-acgal  (Golgi apparatus)
   Genes: GALNT17 or GALNT10 or GALNT2 or GALNT5 or GALNT9 or GALNT3 or GALNT7 or GALNT11 or GALNT6 or GALNT13 or GALNT1 or GALNT8 or GALNT4
   Evidence: PMID 10868354, 12491384, 12818203, 14674758, 15289102, 15299346, 15327949, 15682493, 15713978

125. Formation of Core 1 (O-linked glycosylation), EC 1.1.1.1, 1.1.1.71
   XXX-acgal + udpgal + COSMC -> h + udp + XXX-Core1  (Golgi apparatus)
   Genes: C1GALT1 and C1GALT1C1
   Evidence: PMID 10868354, 12491384, 12818203, 14674758, 15289102, 15299346, 15327949, 15682493, 15713978

126. Formation of Core 2 (O linked glycosylation), EC 1.1.1.1, 1.1.1.71
   XXX-Core1 + uacgam -> h + udp + XXX-Core2 + COSMC  (Golgi apparatus)
   Genes: GCNT3 and C1GALT1C1
   Evidence: PMID 10868354, 12491384, 12818203, 14674758, 15289102, 15299346, 15327949, 15682493, 15713978

127. ARF1 binds to GDP, EC 1.1.1.1, 1.1.1.71
   ARF1 + gdp -> ARF1-gdp  (cytosol)
   Genes: ARF1
   Evidence: PMID 10868354, 12491384, 12818203, 14674758, 15289102, 15299346, 15327949, 15682493, 15713978

128. Binding of RAB6B to GDP, EC 1.1.1.1, 1.1.1.71
   RAB6B + gdp -> RAB6B-gdp  (cytosol)
   Genes: RAB6B
   Evidence: PMID 10868354, 12491384, 12818203, 14674758, 15289102, 15299346, 15327949, 15682493, 15713978

129. Binding of RAB1A to GDP, EC 1.1.1.1, 1.1.1.71
   RAB1A + gdp -> RAB1A-gdp  (cytosol)
   Genes: RAB1A
   Evidence: PMID 10868354, 12491384, 12818203, 14674758, 15289102, 15299346, 15327949, 15682493, 15713978

130. Binding of SAR1B to GDP, EC 1.1.1.1, 1.1.1.71
   SAR1B + gdp -> SAR1B-gdp  (cytosol)
   Genes: SAR1B
   Evidence: PMID 10868354, 12491384, 12818203, 14674758, 15289102, 15299346, 15327949, 15682493, 15713978

131. Formation of exocyst complex, EC 1.1.1.1, 1.1.1.71
   EXOC1 + EXOC2 + EXOC3 + EXOC4 + EXOC5 + EXOC6B + EXOC7 + EXOC8 -> EXOCYST  (cytosol)
   Genes: EXOC7 and EXOC2 and EXOC3 and EXOC4 and EXOC5 and EXOC6B and EXOC7 and EXOC8
   Evidence: PMID 10868354, 12491384, 12818203, 14674758, 15289102, 15299346, 15327949, 15682493, 15713978

132. Binding of RAB8B to GDP, EC 1.1.1.1, 1.1.1.71
   RAB8B + gdp -> RAB8B-gdp  (cytosol)
   Genes: RAB8B
   Evidence: PMID 10868354, 12491384, 12818203, 14674758, 15289102, 15299346, 15327949, 15682493, 15713978